Cardiolipin Biosynthesis CL(i-12:0/i-21:0/i-14:0/a-15:0)[rac] (SMP0581429)

Organism: Bos taurus
Category: Metabolite Pathway / Metabolic
Propagated by homology from SMP0484540

Reactions among these elements
1. Dihydroxyacetone phosphate + NADH => Glycerol 3-phosphate + NAD; enzyme: Glycerol-3-phosphate dehydrogenase [NAD(+)], cytoplasmic (GPD1)
2. Isododecanoyl-CoA + Glycerol 3-phosphate => Coenzyme A + LysoPA(i-12:0/0:0); enzyme: Glycerol-3-phosphate acyltransferase
3. LysoPA(i-12:0/0:0) + Isoheneicosanoyl-CoA => PA(i-12:0/i-21:0) + Coenzyme A; enzyme: 1-Acyl-sn-glycerol-3-phosphate acyltransferase epsilon
4. Cytidine triphosphate + PA(i-12:0/i-21:0) => Pyrophosphate + CDP-DG(i-12:0/i-21:0); enzyme: Phosphatidate cytidylyltransferase 2
5. CDP-DG(i-12:0/i-21:0) + Glycerol 3-phosphate => PGP(i-12:0/i-21:0) + Cytidine monophosphate; enzyme: CDP-diacylglycerol--glycerol-3-phosphate 3-phosphatidyltransferase, mitochondrial

Proteins
Glycerol-3-phosphate dehydrogenase [NAD(+)], cytoplasmic (GPD1, Q5EA88); Glycerol-3-phosphate dehydrogenase [NAD(+)], cytoplasmic (GPD1, Q2HJE6); Phosphatidate cytidylyltransferase 2 (CDS2, A0JNC1); CDP-diacylglycerol--glycerol-3-phosphate 3-phosphatidyltransferase, mitochondrial (PGS1, Q2KJ28); Glycerol-3-phosphate acyltransferase; 1-Acyl-sn-glycerol-3-phosphate acyltransferase epsilon; Phosphatidylglycerophosphatase and protein-tyrosine phosphatase 1; Cardiolipin synthase

Genes in the diagram
GPAM, AGPAT4, PTPMT1, CRLS1

Metabolites
CDP-DG(i-12:0/i-21:0); CDP-DG(i-14:0/a-15:0); Coenzyme A; Cytidine monophosphate; Cytidine triphosphate; Dihydroxyacetone phosphate; Glycerol 3-phosphate; Hydrogen Ion; Isododecanoyl-CoA; Isoheneicosanoyl-CoA; LysoPA(i-12:0/0:0); NAD; NADH; PA(i-12:0/i-21:0); PG(16:0/16:0); PGP(i-12:0/i-21:0); Phosphate; Pyrophosphate; Water

Description
Cardiolipin (CL) is an important component of the inner mitochondrial membrane where it constitutes about 20% of the total lipid composition. It is essential for the optimal function of numerous enzymes that are involved in mitochondrial energy metabolism (Wikipedia). Cardiolipin biosynthesis occurs mainly in the mitochondria, but there also exists an alternative synthesis route for CDP-diacylglycerol that takes place in the endoplasmic reticulum. This second route may supplement this pathway. All membrane-localized enzymes are coloured dark green in the image. First, dihydroxyacetone phosphate (or glycerone phosphate) from glycolysis is used by the cytosolic enzyme glycerol-3-phosphate dehydrogenase [NAD(+)] to synthesize sn-glycerol 3-phosphate. Second, the mitochondrial outer membrane enzyme glycerol-3-phosphate acyltransferase esterifies an acyl-group to the sn-1 position of sn-glycerol 3-phosphate to form 1-acyl-sn-glycerol 3-phosphate (lysophosphatidic acid or LPA). Third, the enzyme 1-acyl-sn-glycerol-3-phosphate acyltransferase converts LPA into phosphatidic acid (PA or 1,2-diacyl-sn-glycerol 3-phosphate) by esterifying an acyl-group to the sn-2 position of the glycerol backbone. PA is then transferred to the inner mitochondrial membrane to continue cardiolipin synthesis. Fourth, magnesium-dependent phosphatidate cytidylyltransferase catalyzes the conversion of PA into CDP-diacylglycerol. Fifth, CDP-diacylglycerol--glycerol-3-phosphate 3-phosphatidyltransferase synthesizes phosphatidylglycerophosphate (PGP). Sixth, phosphatidylglycerophosphatase and protein-tyrosine phosphatase dephosphorylates PGP to form phosphatidylglycerol (PG). Last, cardiolipin synthase catalyzes the synthesis of cardiolipin by transferring a phosphatidyl group from a second CDP-diacylglycerol to PG. It requires a divalent metal cation cofactor.

References
PMID 16305752, PMID 16276094, PMID 19393038